Protein degradation in an organism or community that the file does not name
Subsystem of cleanWorkspace (franciscozorrilla/Chalmers-iGEM2018), a genome-scale metabolic model of an organism or community that the file does not name. It holds 25 reactions and 20 genes.

1. HMR_5258
   albumin + 304 ATP + 304 water -> 304 ADP + 63 alanine + 27 arginine + 17 asparagine + 36 aspartate + 35 cysteine + 62 glutamate + 20 glutamine + 13 glycine + 16 histidine + 9 isoleucine + 64 leucine + 60 lysine + 7 methionine + 35 phenylalanine + 304 phosphate + 24 proline + 28 serine + 29 threonine + 2 tryptophan + 19 tyrosine + 43 valine  (system)
   Genes: CTSA or CTSG or LGMN or CTSZ or CTSH or CTSC or CTSD or NAPSA or CTSL or CTSV or CTSK or CTSS or CTSB or TPP1 or CTSW or CTSF or CTSE or CTSO

2. HMR_5260
   antichymotrypsin + 211 ATP + 211 water -> 211 ADP + 34 alanine + 16 arginine + 19 asparagine + 25 aspartate + 3 cysteine + 29 glutamate + 17 glutamine + 16 glycine + 9 histidine + 20 isoleucine + 59 leucine + 26 lysine + 14 methionine + 25 phenylalanine + 211 phosphate + 16 proline + 30 serine + 29 threonine + 3 tryptophan + 9 tyrosine + 24 valine  (system)
   Genes: CTSA or CTSG or LGMN or CTSZ or CTSH or CTSC or CTSD or NAPSA or CTSL or CTSV or CTSK or CTSS or CTSB or TPP1 or CTSW or CTSF or CTSE or CTSO

3. HMR_5262
   antitrypsin + 209 ATP + 209 water -> 209 ADP + 26 alanine + 7 arginine + 19 asparagine + 24 aspartate + 3 cysteine + 32 glutamate + 18 glutamine + 24 glycine + 13 histidine + 20 isoleucine + 51 leucine + 34 lysine + 10 methionine + 27 phenylalanine + 209 phosphate + 19 proline + 25 serine + 30 threonine + 3 tryptophan + 6 tyrosine + 27 valine  (system)
   Genes: CTSA or CTSG or LGMN or CTSZ or CTSH or CTSC or CTSD or NAPSA or CTSL or CTSV or CTSK or CTSS or CTSB or TPP1 or CTSW or CTSF or CTSE or CTSO

4. HMR_5264
   apoB100 + 2280 ATP + 2280 water -> 2280 ADP + 275 alanine + 150 arginine + 247 asparagine + 233 aspartate + 25 cysteine + 298 glutamate + 230 glutamine + 207 glycine + 115 histidine + 285 isoleucine + 533 leucine + 357 lysine + 79 methionine + 224 phenylalanine + 2280 phosphate + 171 proline + 392 serine + 300 threonine + 37 tryptophan + 151 tyrosine + 252 valine  (system)
   Genes: CTSA or CTSG or LGMN or CTSZ or CTSH or CTSC or CTSD or NAPSA or CTSL or CTSV or CTSK or CTSS or CTSB or TPP1 or CTSW or CTSF or CTSE or CTSO

5. HMR_5266
   apo-[ACP] + 62 ATP + 62 water -> 62 ADP + 11 alanine + 9 arginine + asparagine + 8 aspartate + 2 cysteine + 5 glutamate + 7 glutamine + 6 glycine + histidine + 4 isoleucine + 20 leucine + 4 lysine + 5 methionine + 3 phenylalanine + 62 phosphate + 9 proline + 8 serine + 6 threonine + 4 tyrosine + 11 valine  (system)

6. HMR_5267
   43 ATP + 43 water + mitoApo-[ACP] -> 43 ADP + 3 alanine + arginine + asparagine + 13 aspartate + cysteine + 9 glutamate + 3 glutamine + 3 glycine + histidine + 8 isoleucine + 10 leucine + 7 lysine + 5 methionine + 3 phenylalanine + 43 phosphate + 5 proline + 3 serine + threonine + 4 tyrosine + 6 valine  (system)

7. HMR_5268
   apoC1 + 41 ATP + 41 water -> 41 ADP + 5 alanine + 4 arginine + asparagine + 4 aspartate + 8 glutamate + 3 glutamine + 3 glycine + 4 isoleucine + 12 leucine + 9 lysine + 2 methionine + 4 phenylalanine + 41 phosphate + 4 proline + 9 serine + 3 threonine + tryptophan + 7 valine  (system)

8. HMR_5269
   apoC2 + 50 ATP + 50 water -> 50 ADP + 7 alanine + 2 arginine + asparagine + 4 aspartate + 8 glutamate + 8 glutamine + 5 glycine + isoleucine + 15 leucine + 6 lysine + 3 methionine + 4 phenylalanine + 50 phosphate + 5 proline + 9 serine + 10 threonine + tryptophan + 5 tyrosine + 7 valine  (system)

9. HMR_5270
   apoC3 + 49 ATP + 49 water -> 49 ADP + 15 alanine + 4 arginine + 7 aspartate + 5 glutamate + 6 glutamine + 3 glycine + histidine + 11 leucine + 6 lysine + 3 methionine + 4 phenylalanine + 49 phosphate + 3 proline + 12 serine + 5 threonine + 3 tryptophan + 2 tyrosine + 9 valine  (system)

10. HMR_5271
   1337 ATP + fibrinogen + 1337 water -> 1337 ADP + 134 alanine + 134 arginine + 138 asparagine + 176 aspartate + 48 cysteine + 186 glutamate + 110 glutamine + 262 glycine + 62 histidine + 104 isoleucine + 166 leucine + 154 lysine + 48 methionine + 98 phenylalanine + 1337 phosphate + 114 proline + 278 serine + 182 threonine + 60 tryptophan + 98 tyrosine + 122 valine  (system)
   Genes: CTSA or CTSG or LGMN or CTSZ or CTSH or CTSC or CTSD or NAPSA or CTSL or CTSV or CTSK or CTSS or CTSB or TPP1 or CTSW or CTSF or CTSE or CTSO

11. HMR_5273
   203 ATP + 203 water + haptoglobin -> 203 ADP + 30 alanine + 9 arginine + 21 asparagine + 25 aspartate + 12 cysteine + 25 glutamate + 17 glutamine + 31 glycine + 13 histidine + 18 isoleucine + 31 leucine + 35 lysine + 5 methionine + 8 phenylalanine + 203 phosphate + 21 proline + 18 serine + 22 threonine + 8 tryptophan + 21 tyrosine + 36 valine  (system)
   Genes: CTSA or CTSG or LGMN or CTSZ or CTSH or CTSC or CTSD or NAPSA or CTSL or CTSV or CTSK or CTSS or CTSB or TPP1 or CTSW or CTSF or CTSE or CTSO

12. HMR_5275
   405 ATP + 405 water + plasminogen -> 405 ADP + 37 alanine + 42 arginine + 40 asparagine + 36 aspartate + 48 cysteine + 56 glutamate + 31 glutamine + 62 glycine + 24 histidine + 22 isoleucine + 48 leucine + 49 lysine + 11 methionine + 21 phenylalanine + 405 phosphate + 69 proline + 56 serine + 61 threonine + 19 tryptophan + 30 tyrosine + 48 valine  (system)
   Genes: CTSA or CTSG or LGMN or CTSZ or CTSH or CTSC or CTSD or NAPSA or CTSL or CTSV or CTSK or CTSS or CTSB or TPP1 or CTSW or CTSF or CTSE or CTSO

13. HMR_5277
   311 ATP + 311 water + prothrombin -> 311 ADP + 42 alanine + 44 arginine + 25 asparagine + 35 aspartate + 26 cysteine + 51 glutamate + 26 glutamine + 49 glycine + 13 histidine + 22 isoleucine + 51 leucine + 29 lysine + 9 methionine + 21 phenylalanine + 311 phosphate + 33 proline + 38 serine + 36 threonine + 14 tryptophan + 21 tyrosine + 37 valine  (system)
   Genes: CTSA or CTSG or LGMN or CTSZ or CTSH or CTSC or CTSD or NAPSA or CTSL or CTSV or CTSK or CTSS or CTSB or TPP1 or CTSW or CTSF or CTSE or CTSO

14. HMR_5279
   m00186c + 349 ATP + 349 water -> 349 ADP + 61 alanine + 27 arginine + 34 asparagine + 45 aspartate + 40 cysteine + 42 glutamate + 17 glutamine + 52 glycine + 19 histidine + 15 isoleucine + 65 leucine + 58 lysine + 10 methionine + 28 phenylalanine + 349 phosphate + 32 proline + 41 serine + 30 threonine + 8 tryptophan + 26 tyrosine + 48 valine  (system)
   Genes: CTSA or CTSG or LGMN or CTSZ or CTSH or CTSC or CTSD or NAPSA or CTSL or CTSV or CTSK or CTSS or CTSB or TPP1 or CTSW or CTSF or CTSE or CTSO

15. HMR_5281
   apoE + 158 ATP + 158 water -> 158 ADP + 39 alanine + 34 arginine + asparagine + 11 aspartate + 2 cysteine + 40 glutamate + 32 glutamine + 18 glycine + 2 histidine + 2 isoleucine + 41 leucine + 13 lysine + 8 methionine + 4 phenylalanine + 158 phosphate + 8 proline + 14 serine + 12 threonine + 8 tryptophan + 4 tyrosine + 24 valine  (system)
   Genes: CTSA or CTSG or LGMN or CTSZ or CTSH or CTSC or CTSD or NAPSA or CTSL or CTSV or CTSK or CTSS or CTSB or TPP1 or CTSW or CTSF or CTSE or CTSO

16. HMR_5283
   apoA1 + 133 ATP + 133 water -> 133 ADP + 23 alanine + 17 arginine + 5 asparagine + 16 aspartate + 30 glutamate + 19 glutamine + 11 glycine + 6 histidine + 41 leucine + 22 lysine + 4 methionine + 8 phenylalanine + 133 phosphate + 10 proline + 16 serine + 12 threonine + 5 tryptophan + 7 tyrosine + 15 valine  (system)
   Genes: CTSA or CTSG or LGMN or CTSZ or CTSH or CTSC or CTSD or NAPSA or CTSL or CTSV or CTSK or CTSS or CTSB or TPP1 or CTSW or CTSF or CTSE or CTSO

17. HMR_5285
   142 ATP + 142 water + STAR -> 142 ADP + 21 alanine + 20 arginine + 11 asparagine + 10 aspartate + 5 cysteine + 22 glutamate + 17 glutamine + 21 glycine + 6 histidine + 10 isoleucine + 31 leucine + 19 lysine + 12 methionine + 6 phenylalanine + 142 phosphate + 12 proline + 20 serine + 12 threonine + 5 tryptophan + 4 tyrosine + 21 valine  (system)
   Genes: CTSA or CTSG or LGMN or CTSZ or CTSH or CTSC or CTSD or NAPSA or CTSL or CTSV or CTSK or CTSS or CTSB or TPP1 or CTSW or CTSF or CTSE or CTSO

18. HMR_5286
   96 ATP + GM2A + 96 water -> 96 ADP + 10 alanine + 4 arginine + 3 asparagine + 9 aspartate + 8 cysteine + 11 glutamate + 4 glutamine + 13 glycine + 3 histidine + 12 isoleucine + 28 leucine + 11 lysine + 4 methionine + 5 phenylalanine + 96 phosphate + 19 proline + 20 serine + 10 threonine + 3 tryptophan + 4 tyrosine + 12 valine  (system)
   Genes: CTSA or CTSG or LGMN or CTSZ or CTSH or CTSC or CTSD or NAPSA or CTSL or CTSV or CTSK or CTSS or CTSB or TPP1 or CTSW or CTSF or CTSE or CTSO

19. HMR_5287
   apocytochrome-C + 162 ATP + 162 water -> 162 ADP + 38 alanine + 23 arginine + 5 asparagine + 14 aspartate + 6 cysteine + 15 glutamate + 7 glutamine + 28 glycine + 10 histidine + 6 isoleucine + 37 leucine + 14 lysine + 14 methionine + 10 phenylalanine + 162 phosphate + 26 proline + 25 serine + 10 threonine + 3 tryptophan + 14 tyrosine + 20 valine  (system)
   Genes: CTSA or CTSG or LGMN or CTSZ or CTSH or CTSC or CTSD or NAPSA or CTSL or CTSV or CTSK or CTSS or CTSB or TPP1 or CTSW or CTSF or CTSE or CTSO

20. HMR_5288, EC 4.2.1.134
   175 ATP + glycogenin + 175 water -> 175 ADP + 22 alanine + 12 arginine + 12 asparagine + 26 aspartate + 6 cysteine + 15 glutamate + 14 glutamine + 18 glycine + 9 histidine + 12 isoleucine + 39 leucine + 18 lysine + 8 methionine + 20 phenylalanine + 175 phosphate + 15 proline + 31 serine + 25 threonine + 7 tryptophan + 13 tyrosine + 28 valine  (system)
   Genes: HACD1 or HACD2

21. HMR_5289
   234 ATP + 234 water + PPARA -> 234 ADP + 31 alanine + 19 arginine + 19 asparagine + 27 aspartate + 19 cysteine + 34 glutamate + 16 glutamine + 28 glycine + 13 histidine + 29 isoleucine + 47 leucine + 33 lysine + 15 methionine + 22 phenylalanine + 234 phosphate + 20 proline + 37 serine + 18 threonine + 14 tyrosine + 27 valine  (system)
   Genes: CTSA or CTSG or LGMN or CTSZ or CTSH or CTSC or CTSD or NAPSA or CTSL or CTSV or CTSK or CTSS or CTSB or TPP1 or CTSW or CTSF or CTSE or CTSO

22. HMR_5290
   apoB48 + 2281 ATP + 2281 water -> 2281 ADP + 276 alanine + 150 arginine + 245 asparagine + 234 aspartate + 24 cysteine + 297 glutamate + 231 glutamine + 207 glycine + 114 histidine + 287 isoleucine + 536 leucine + 356 lysine + 79 methionine + 224 phenylalanine + 2281 phosphate + 171 proline + 393 serine + 299 threonine + 37 tryptophan + 153 tyrosine + 250 valine  (system)
   Genes: CTSA or CTSG or LGMN or CTSZ or CTSH or CTSC or CTSD or NAPSA or CTSL or CTSV or CTSK or CTSS or CTSB or TPP1 or CTSW or CTSF or CTSE or CTSO

23. HMR_5291
   237 ATP + 237 water + LPL -> 237 ADP + 34 alanine + 22 arginine + 20 asparagine + 22 aspartate + 10 cysteine + 31 glutamate + 13 glutamine + 32 glycine + 16 histidine + 25 isoleucine + 38 leucine + 35 lysine + 7 methionine + 21 phenylalanine + 237 phosphate + 20 proline + 43 serine + 25 threonine + 9 tryptophan + 17 tyrosine + 35 valine  (system)

24. HMR_9817
   52 ATP + 52 water + thioredoxin -> 52 ADP + 8 alanine + 3 asparagine + 7 aspartate + 5 cysteine + 10 glutamate + 5 glutamine + 5 glycine + histidine + 4 isoleucine + 6 leucine + 12 lysine + 3 methionine + 9 phenylalanine + 52 phosphate + 3 proline + 7 serine + 4 threonine + tryptophan + tyrosine + 11 valine  (system)

25. HMR_9818
   83 ATP + 83 water + mitothioredoxin -> 83 ADP + 11 alanine + 9 arginine + 4 asparagine + 12 aspartate + 3 cysteine + 6 glutamate + 10 glutamine + 10 glycine + 3 histidine + 9 isoleucine + 15 leucine + 11 lysine + 4 methionine + 6 phenylalanine + 83 phosphate + 12 proline + 8 serine + 12 threonine + 2 tryptophan + 2 tyrosine + 17 valine  (system)